One subsystem of SRR9221904.asm1 (Gibbons-Lab/2021_microbiome_course_data), a genome-scale metabolic model of an organism or community that the file does not name: 4 reactions and 7 genes.
The model file names no subsystems; reactions are grouped by the subsystem or pathway that their identifiers have in BiGG, VMH, KEGG or MetaCyc, so a group may be only a fragment of its pathway.

reaction | equation | compartment | EC | gene rule | PMID
CELLBpts_2 | Cellobiose [extracellular space] + 2 H+ [cytosol] + Phosphoenolpyruvate [cytosol] → Cellobiose 6 phosphate C12H21O14P [cytosol] + Pyruvate [cytosol] | several | - | k79_81_2 | -
GLCADpts | Alpha D-glucose [extracellular space] + Phosphoenolpyruvate [cytosol] → Alpha-D-glucose 6 phosphate [cytosol] + Pyruvate [cytosol] | several | - | (k79_21_73 and k79_72_75) or (k79_72_75 and k79_72_76) | -
D-sorbitol transport via PEP:Pyr PTS | Phosphoenolpyruvate [cytosol] + D-Sorbitol [extracellular space] → Pyruvate [cytosol] + D-Sorbitol 6-phosphate [cytosol] | several | - | k79_72_73 and k79_72_74 | -
TGTpts | Phosphoenolpyruvate [cytosol] + Tagatose [extracellular space] → Pyruvate [cytosol] + D-Tagatose 6-phosphate [cytosol] | several | - | k79_28_30 | -

Subsystem: PEP-dependent transporter